Carbon metabolism - Mycobacterium tuberculosis variant bovis BCG Tokyo 172
KEGG pathway mbt01200
Organism: Mycobacterium tuberculosis variant bovis BCG Tokyo 172 (Prokaryotes > Bacteria > Actinomycetota > Mycobacterium)
Projected from a reference pathway through KEGG orthologs, so not all of it need apply to this organism.
Class: Pathway map

Pentose phosphate pathway (Pentose phosphate cycle) (module M00004, complete in this genome)
1) beta-D-Glucose 6-phosphate => D-Glucono-1,5-lactone 6-phosphate. beta-D-Glucose 6-phosphate + NADP+ <=> D-Glucono-1,5-lactone 6-phosphate + NADPH + H+ (R02736, EC 1.1.1.363, 1.1.1.49). Catalysed by glucose-6-phosphate 1-dehydrogenase: zwf1 (JTY_1155), zwf2 (JTY_1483). Alternatively: beta-D-Glucose 6-phosphate + NAD+ <=> D-Glucono-1,5-lactone 6-phosphate + NADH + H+ (R10907, EC 1.1.1.363). Catalysed by glucose-6-phosphate 1-dehydrogenase: zwf1, zwf2.
2) D-Glucono-1,5-lactone 6-phosphate => 6-Phospho-D-gluconate. D-Glucono-1,5-lactone 6-phosphate + H2O <=> 6-Phospho-D-gluconate (R02035, EC 3.1.1.31). Catalysed by 6-phosphogluconolactonase: devB (JTY_1481).
3) 6-Phospho-D-gluconate => D-Ribulose 5-phosphate. 6-Phospho-D-gluconate + NADP+ <=> D-Ribulose 5-phosphate + CO2 + NADPH + H+ (R01528, EC 1.1.1.44). Catalysed by 6-phosphogluconate dehydrogenase: gnd2 (JTY_1156), gnd1 (JTY_1864). Alternatively: 6-Phospho-D-gluconate + NAD+ <=> D-Ribulose 5-phosphate + CO2 + NADH + H+ (R10221, EC 1.1.1.343). Catalysed by 6-phosphogluconate dehydrogenase: gnd2, gnd1.
4) D-Ribulose 5-phosphate <=> D-Xylulose 5-phosphate (R01529, EC 5.1.3.1). Catalysed by ribulose-phosphate 3-epimerase: rpe (JTY_1444).
5) From the product of step 3: D-Ribulose 5-phosphate <=> D-Ribose 5-phosphate. D-Ribose 5-phosphate <=> D-Ribulose 5-phosphate (R01056, EC 5.3.1.6). Catalysed by ribose 5-phosphate isomerase B: rpiB (JTY_2479).
6) D-Ribose 5-phosphate + D-Xylulose 5-phosphate <=> Sedoheptulose 7-phosphate + D-Glyceraldehyde 3-phosphate. Sedoheptulose 7-phosphate + D-Glyceraldehyde 3-phosphate <=> D-Ribose 5-phosphate + D-Xylulose 5-phosphate (R01641, EC 2.2.1.1). Catalysed by transketolase: tkt (JTY_1485).
7) Sedoheptulose 7-phosphate + D-Glyceraldehyde 3-phosphate <=> D-Erythrose 4-phosphate + D-Fructose 6-phosphate (R08575, EC 2.2.1.2). Catalysed by transaldolase: tal (JTY_1484).
8) D-Erythrose 4-phosphate + D-Xylulose 5-phosphate <=> D-Fructose 6-phosphate + D-Glyceraldehyde 3-phosphate. D-Fructose 6-phosphate + D-Glyceraldehyde 3-phosphate <=> D-Erythrose 4-phosphate + D-Xylulose 5-phosphate (R01067, EC 2.2.1.1). Catalysed by transketolase: tkt.
9) D-Fructose 6-phosphate <=> alpha-D-Glucose 6-phosphate. alpha-D-Glucose 6-phosphate <=> D-Fructose 6-phosphate (R13199, EC 5.3.1.9). Catalysed by glucose-6-phosphate isomerase: pgi (JTY_0970).
10) alpha-D-Glucose 6-phosphate <=> beta-D-Glucose 6-phosphate (R02739, EC 5.3.1.9). Catalysed by glucose-6-phosphate isomerase: pgi.

Glycolysis (Embden-Meyerhof pathway), glucose => pyruvate (module M00001, complete in this genome)
1) alpha-D-Glucose => alpha-D-Glucose 6-phosphate. ATP + alpha-D-Glucose <=> ADP + alpha-D-Glucose 6-phosphate (R01786, EC 2.7.1.2). Catalysed by glucokinase: JTY_0669. Alternatively: Polyphosphate + alpha-D-Glucose <=> Polyphosphate + alpha-D-Glucose 6-phosphate (R02189, EC 2.7.1.63). Catalysed by polyphosphate glucokinase: ppgK (JTY_2709).
2) alpha-D-Glucose 6-phosphate <=> D-Fructose 6-phosphate. Reaction R13199 (pgi), as in step 9 of module M00004.
3) D-Fructose 6-phosphate => D-Fructose 1,6-bisphosphate. ATP + D-Fructose 6-phosphate <=> ADP + D-Fructose 1,6-bisphosphate (R00756, EC 2.7.1.11). Catalysed by 6-phosphofructokinase 2: pfkB (JTY_2043); ATP-dependent phosphofructokinase / diphosphate-dependent phosphofructokinase: pfkA (JTY_3027).
4) D-Fructose 1,6-bisphosphate <=> Glycerone phosphate + D-Glyceraldehyde 3-phosphate (R01068, EC 4.1.2.13). Catalysed by fructose-bisphosphate aldolase, class II: fba (JTY_0371).
5) Glycerone phosphate <=> D-Glyceraldehyde 3-phosphate. D-Glyceraldehyde 3-phosphate <=> Glycerone phosphate (R01015, EC 5.3.1.1). Catalysed by triosephosphate isomerase (TIM): tpiA (JTY_1474).
6) D-Glyceraldehyde 3-phosphate <=> 3-Phospho-D-glyceroyl phosphate. D-Glyceraldehyde 3-phosphate + Orthophosphate + NAD+ <=> 3-Phospho-D-glyceroyl phosphate + NADH + H+ (R01061, EC 1.2.1.12). Catalysed by glyceraldehyde 3-phosphate dehydrogenase (phosphorylating): gap (JTY_1472).
7) 3-Phospho-D-glyceroyl phosphate <=> 3-Phospho-D-glycerate. ATP + 3-Phospho-D-glycerate <=> ADP + 3-Phospho-D-glyceroyl phosphate (R01512, EC 2.7.2.3). Catalysed by phosphoglycerate kinase: pgk (JTY_1473).
8) 3-Phospho-D-glycerate <=> 2-Phospho-D-glycerate. 2-Phospho-D-glycerate <=> 3-Phospho-D-glycerate (R01518, EC 5.4.2.11). Catalysed by 2,3-bisphosphoglycerate-dependent phosphoglycerate mutase: gpm1 (JTY_0500).
9) 2-Phospho-D-glycerate <=> Phosphoenolpyruvate. 2-Phospho-D-glycerate <=> Phosphoenolpyruvate + H2O (R00658, EC 4.2.1.11). Catalysed by enolase 1/2/3: eno (JTY_1052).
10) Phosphoenolpyruvate => Pyruvate. ATP + Pyruvate <=> ADP + Phosphoenolpyruvate (R00200, EC 2.7.1.40). Catalysed by pyruvate kinase: pykA (JTY_1630).

Citrate cycle (TCA cycle, Krebs cycle) (module M00009, complete in this genome)
1) Acetyl-CoA + Oxaloacetate <=> Citrate. Citrate + CoA <=> Acetyl-CoA + H2O + Oxaloacetate (R00351, EC 2.3.3.1, 2.3.3.5). Catalysed by citrate synthase: citA (JTY_0911), gltA (JTY_0918); 2-methylcitrate synthase: gltA1 (JTY_1165).
2) Citrate => Isocitrate. Citrate <=> cis-Aconitate + H2O (R01325, EC 4.2.1.3). Catalysed by aconitate hydratase A / 2-methylisocitrate dehydratase: acn (JTY_1512). Then: Isocitrate <=> cis-Aconitate + H2O (R01900, EC 4.2.1.3). Catalysed by aconitate hydratase A / 2-methylisocitrate dehydratase: acn. Alternatively: Citrate <=> Isocitrate (R01324, EC 4.2.1.3). Catalysed by aconitate hydratase A / 2-methylisocitrate dehydratase: acn.
3) Isocitrate => 2-Oxoglutarate. Isocitrate + NADP+ <=> Oxalosuccinate + NADPH + H+ (R01899, EC 1.1.1.42). Catalysed by isocitrate dehydrogenase: icd2 (JTY_0068), icd1 (JTY_3409). Then: Oxalosuccinate <=> 2-Oxoglutarate + CO2 (R00268, EC 1.1.1.42). Catalysed by isocitrate dehydrogenase: icd2, icd1. Alternatively: Isocitrate + NADP+ <=> 2-Oxoglutarate + CO2 + NADPH + H+ (R00267, EC 1.1.1.42). Catalysed by isocitrate dehydrogenase: icd2, icd1.
4) 2-Oxoglutarate + Enzyme N6-(lipoyl)lysine => [Dihydrolipoyllysine-residue succinyltransferase] S-succinyldihydrolipoyllysine. 2-Oxoglutarate + Thiamin diphosphate <=> 3-Carboxy-1-hydroxypropyl-ThPP + CO2 (R00621, EC 1.2.4.2). Catalysed by multifunctional 2-oxoglutarate metabolism enzyme: kgd (JTY_1283). Then: 3-Carboxy-1-hydroxypropyl-ThPP + Enzyme N6-(lipoyl)lysine <=> [Dihydrolipoyllysine-residue succinyltransferase] S-succinyldihydrolipoyllysine + Thiamin diphosphate (R03316, EC 1.2.4.2). Catalysed by multifunctional 2-oxoglutarate metabolism enzyme: kgd. Alternatively: 2-Oxoglutarate + Enzyme N6-(lipoyl)lysine <=> [Dihydrolipoyllysine-residue succinyltransferase] S-succinyldihydrolipoyllysine + CO2 (R01700, EC 1.2.4.2). Catalysed by multifunctional 2-oxoglutarate metabolism enzyme: kgd.
5) [Dihydrolipoyllysine-residue succinyltransferase] S-succinyldihydrolipoyllysine => Succinyl-CoA + Enzyme N6-(dihydrolipoyl)lysine. Succinyl-CoA + Enzyme N6-(dihydrolipoyl)lysine <=> CoA + [Dihydrolipoyllysine-residue succinyltransferase] S-succinyldihydrolipoyllysine (R02570, EC 2.3.1.61). Catalysed by multifunctional 2-oxoglutarate metabolism enzyme: kgd.
6) Enzyme N6-(dihydrolipoyl)lysine => Enzyme N6-(lipoyl)lysine. Enzyme N6-(dihydrolipoyl)lysine + NAD+ <=> Enzyme N6-(lipoyl)lysine + NADH + H+ (R07618, EC 1.8.1.4). Catalysed by dihydrolipoyl dehydrogenase: lpd (JTY_0472).
Alternative to steps 4-5: 2-Oxoglutarate <=> Succinyl-CoA. 2 Reduced ferredoxin + Succinyl-CoA + CO2 + 2 H+ <=> 2 Oxidized ferredoxin + 2-Oxoglutarate + CoA (R01197, EC 1.2.7.11, 1.2.7.3). Catalysed by 2-oxoglutarate/2-oxoacid ferredoxin oxidoreductase subunit alpha: JTY_2469; 2-oxoglutarate/2-oxoacid ferredoxin oxidoreductase subunit beta: JTY_2468.
7) Succinyl-CoA <=> Succinate. ATP + Succinate + CoA <=> ADP + Orthophosphate + Succinyl-CoA (R00405, EC 6.2.1.5). Catalysed by succinyl-CoA synthetase alpha subunit: sucD (JTY_0976); succinyl-CoA synthetase beta subunit: sucC (JTY_0975).
8) Succinate <=> Fumarate. Quinone + Succinate <=> Hydroquinone + Fumarate (R02164, EC 1.3.5.1). Catalysed by succinate dehydrogenase flavoprotein subunit: sdhA (JTY_0255), sdhA (JTY_3384); succinate dehydrogenase iron-sulfur subunit: JTY_0254, sdhB (JTY_3385); succinate dehydrogenase cytochrome b subunit: sdhC_1 (JTY_3342), sdhC_2 (JTY_3362), sdhC_3 (JTY_3382); succinate dehydrogenase membrane anchor subunit: sdhD_1 (JTY_3343), sdhD_2 (JTY_3363), sdhD_3 (JTY_3383); succinate dehydrogenase flavoprotein subunit: frdA (JTY_1578); succinate dehydrogenase iron-sulfur subunit: frdB (JTY_1579); succinate dehydrogenase subunit C: frdC (JTY_1580); succinate dehydrogenase subunit D: frdD (JTY_1581).
9) Fumarate <=> (S)-Malate. (S)-Malate <=> Fumarate + H2O (R01082, EC 4.2.1.2). Catalysed by fumarate hydratase, class II: fumC (JTY_1131).
10) (S)-Malate => Oxaloacetate. (S)-Malate + NAD+ <=> Oxaloacetate + NADH + H+ (R00342, EC 1.1.1.37). Catalysed by malate dehydrogenase: mdh (JTY_1275). Alternatively: (S)-Malate + Quinone <=> Oxaloacetate + Hydroquinone (R00361, EC 1.1.5.4). Catalysed by malate dehydrogenase (quinone): mqo (JTY_2867).

Methylcitrate cycle (module M00982, complete in this genome)
1) Oxaloacetate + Propanoyl-CoA <=> 2-Methylcitrate. 2-Methylcitrate + CoA <=> Propanoyl-CoA + Oxaloacetate + H2O (R00931, EC 2.3.3.5). Catalysed by 2-methylcitrate synthase: gltA1.
2) 2-Methylcitrate => 2-Methyl-trans-aconitate. Reaction R11263. No gene is listed for this step.
3) 2-Methyl-trans-aconitate => (Z)-But-2-ene-1,2,3-tricarboxylate. Reaction R11264. No gene is listed for this step.
Alternative to steps 2-3: 2-Methylcitrate => (Z)-But-2-ene-1,2,3-tricarboxylate. 2-Methylcitrate <=> (Z)-But-2-ene-1,2,3-tricarboxylate + H2O (R04424, EC 4.2.1.79). Catalysed by 2-methylcitrate dehydratase: JTY_1164.
4) (Z)-But-2-ene-1,2,3-tricarboxylate <=> (2S,3R)-3-Hydroxybutane-1,2,3-tricarboxylate. (2S,3R)-3-Hydroxybutane-1,2,3-tricarboxylate <=> (Z)-But-2-ene-1,2,3-tricarboxylate + H2O (R04425, EC 4.2.1.99). Catalysed by aconitate hydratase A / 2-methylisocitrate dehydratase: acn.
5) (2S,3R)-3-Hydroxybutane-1,2,3-tricarboxylate <=> Succinate. (2S,3R)-3-Hydroxybutane-1,2,3-tricarboxylate <=> Pyruvate + Succinate (R00409, EC 4.1.3.30). Catalysed by isocitrate/methylisocitrate lyase: icl (JTY_0477), aceA (JTY_1938).
6) Succinate <=> Fumarate. Reaction R02164 (sdhA, JTY_0254, sdhB, sdhC_1, sdhC_2, sdhC_3, sdhD_1, sdhD_2, sdhD_3, frdA, frdB, frdC, frdD), as in step 8 of module M00009.
7) Fumarate <=> (S)-Malate. Reaction R01082 (fumC), as in step 9 of module M00009.
8) (S)-Malate => Oxaloacetate. Reaction R00342 (mdh), as in step 10 of module M00009. Alternatively: Reaction R00361 (mqo), as in step 10 of module M00009.

Glyoxylate cycle (module M00012, complete in this genome)
1) Acetyl-CoA + Oxaloacetate <=> Citrate. Reaction R00351 (citA, gltA, gltA1), as in step 1 of module M00009.
2) Citrate => cis-Aconitate. Reaction R01325 (acn), as in step 2 of module M00009.
3) cis-Aconitate => Isocitrate. Reaction R01900 (acn), as in step 2 of module M00009.
4) Isocitrate => Glyoxylate. Isocitrate <=> Succinate + Glyoxylate (R00479, EC 4.1.3.1). Catalysed by isocitrate/methylisocitrate lyase: icl, aceA.
5) Acetyl-CoA + Glyoxylate <=> (S)-Malate. (S)-Malate + CoA <=> Acetyl-CoA + H2O + Glyoxylate (R00472, EC 2.3.3.9). Catalysed by malate synthase: glcB (JTY_1856).
6) (S)-Malate <=> Oxaloacetate. Reaction R00342 (mdh), as in step 10 of module M00009.

Glycine cleavage system (module M00621, complete in this genome)
1) Glycine + Lipoylprotein <=> [Protein]-S8-aminomethyldihydrolipoyllysine + CO2 (R03425, EC 1.4.4.2). Catalysed by glycine cleavage system P protein (glycine dehydrogenase): gcvB (JTY_1851).
2) [Protein]-S8-aminomethyldihydrolipoyllysine + Tetrahydrofolate <=> Dihydrolipoylprotein + 5,10-Methylenetetrahydrofolate + Ammonia (R04125, EC 2.1.2.10). Catalysed by glycine cleavage system T protein (aminomethyltransferase): gcvT (JTY_2221).
3) Dihydrolipoylprotein => Lipoylprotein. Dihydrolipoylprotein + NAD+ <=> Lipoylprotein + NADH + H+ (R03815, EC 1.8.1.4). Catalysed by dihydrolipoyl dehydrogenase: lpd.
4) From the substrate of step 2: Glycine + Tetrahydrofolate => Ammonia + 5,10-Methylenetetrahydrofolate. Glycine + Tetrahydrofolate + NAD+ <=> 5,10-Methylenetetrahydrofolate + Ammonia + CO2 + NADH + H+ (R01221, EC 1.4.1.27). Catalysed by glycine cleavage system P protein (glycine dehydrogenase): gcvB; dihydrolipoyl dehydrogenase: lpd; glycine cleavage system T protein (aminomethyltransferase): gcvT; glycine cleavage system H protein: gcvH (JTY_1845).

Serine biosynthesis, glycerate-3P => serine (module M00020, complete in this genome)
1) 3-Phospho-D-glycerate => 3-Phosphonooxypyruvate. 3-Phospho-D-glycerate + NAD+ <=> 3-Phosphonooxypyruvate + NADH + H+ (R01513, EC 1.1.1.95). Catalysed by D-3-phosphoglycerate dehydrogenase / 2-oxoglutarate reductase: serA2 (JTY_0748), serA1 (JTY_3012).
2) 3-Phosphonooxypyruvate => O-Phospho-L-serine. O-Phospho-L-serine + 2-Oxoglutarate <=> 3-Phosphonooxypyruvate + L-Glutamate (R04173, EC 2.6.1.52). Catalysed by phosphoserine aminotransferase: serC (JTY_0906).
3) O-Phospho-L-serine => L-Serine. O-Phospho-L-serine + H2O <=> L-Serine + Orthophosphate (R00582, EC 3.1.3.3). Catalysed by phosphoserine phosphatase: serB2 (JTY_3061).

Propanoyl-CoA metabolism, propanoyl-CoA => succinyl-CoA (module M00741, complete in this genome)
1) Propanoyl-CoA => (S)-Methylmalonyl-CoA. ATP + Propanoyl-CoA + HCO3- <=> ADP + Orthophosphate + (S)-Methylmalonyl-CoA (R01859, EC 6.4.1.3). Catalysed by acetyl-CoA/propionyl-CoA/long-chain acyl-CoA carboxylase, biotin carboxylase, biotin carboxyl carrier protein: accA3 (JTY_3310); acetyl-CoA/propionyl-CoA carboxylase carboxyl transferase subunit: accD6 (JTY_2258); propionyl-CoA/long-chain acyl-CoA carboxylase carboxyl transferase subunit: accD5 (JTY_3305); acyl-CoA carboxylase epsilon subunit: JTY_3306.
2) (S)-Methylmalonyl-CoA => (R)-Methylmalonyl-CoA. (R)-Methylmalonyl-CoA <=> (S)-Methylmalonyl-CoA (R02765, EC 5.1.99.1). Catalysed by methylmalonyl-CoA/ethylmalonyl-CoA epimerase: JTY_1358.
3) (R)-Methylmalonyl-CoA <=> Succinyl-CoA (R00833, EC 5.4.99.2). Catalysed by methylmalonyl-CoA mutase: mutA (JTY_1530), mutB (JTY_1531).

Cysteine biosynthesis, serine => cysteine (module M00021, complete in this genome)
1) L-Serine => O-Acetyl-L-serine. L-Serine + Acetyl-CoA <=> O-Acetyl-L-serine + CoA (R00586, EC 2.3.1.30). Catalysed by serine O-acetyltransferase: JTY_2351.
2) O-Acetyl-L-serine + Hydrogen sulfide => L-Cysteine. O-Acetyl-L-serine + Hydrogen sulfide <=> L-Cysteine + Acetate (R00897, EC 2.5.1.47). Catalysed by cysteine synthase: cysK1 (JTY_2350), JTY_3744.

Phosphate acetyltransferase-acetate kinase pathway, acetyl-CoA => acetate (module M00579, complete in this genome)
1) Acetyl-CoA <=> Acetyl phosphate. Acetyl-CoA + Orthophosphate <=> CoA + Acetyl phosphate (R00230, EC 2.3.1.8). Catalysed by phosphate acetyltransferase: pta (JTY_0417).
2) Acetyl phosphate <=> Acetate. ATP + Acetate <=> ADP + Acetyl phosphate (R00315, EC 2.7.2.1). Catalysed by acetate kinase: ackA (JTY_0418).

Reductive pentose phosphate cycle (Calvin cycle) (module M00165, partly present)
1) CO2 + D-Ribulose 1,5-bisphosphate => 3-Phospho-D-glycerate. Reaction R00024. No gene is listed for this step.
2) 3-Phospho-D-glycerate <=> 3-Phospho-D-glyceroyl phosphate. Reaction R01512 (pgk), as in step 7 of module M00001.
3) 3-Phospho-D-glyceroyl phosphate <=> D-Glyceraldehyde 3-phosphate. Reaction R01061 (gap), as in step 6 of module M00001.
4) D-Glyceraldehyde 3-phosphate <=> Glycerone phosphate. Reaction R01015 (tpiA), as in step 5 of module M00001.
5) D-Glyceraldehyde 3-phosphate + Glycerone phosphate <=> D-Fructose 1,6-bisphosphate. Reaction R01068 (fba), as in step 4 of module M00001.
6) D-Fructose 1,6-bisphosphate => D-Fructose 6-phosphate. D-Fructose 1,6-bisphosphate + H2O <=> D-Fructose 6-phosphate + Orthophosphate (R00762, EC 3.1.3.11). Catalysed by fructose-1,6-bisphosphatase II: glpX (JTY_1132).
7) D-Fructose 6-phosphate + D-Glyceraldehyde 3-phosphate <=> D-Erythrose 4-phosphate + D-Xylulose 5-phosphate. Reaction R01067 (tkt), as in step 8 of module M00004.
8) D-Erythrose 4-phosphate + Glycerone phosphate => Sedoheptulose 1,7-bisphosphate. Sedoheptulose 1,7-bisphosphate <=> Glycerone phosphate + D-Erythrose 4-phosphate (R01829, EC 4.1.2.13). Catalysed by fructose-bisphosphate aldolase, class II: fba.
9) From the product of step 7: D-Erythrose 4-phosphate + D-Fructose 6-phosphate <=> Sedoheptulose 7-phosphate + D-Glyceraldehyde 3-phosphate. Reaction R08575 (tal), as in step 7 of module M00004.
10) From the product of step 8: Sedoheptulose 1,7-bisphosphate => Sedoheptulose 7-phosphate. Reaction R01845. No gene is listed for this step.
11) Sedoheptulose 7-phosphate + D-Glyceraldehyde 3-phosphate <=> D-Ribose 5-phosphate + D-Xylulose 5-phosphate. Reaction R01641 (tkt), as in step 6 of module M00004.
12) D-Ribose 5-phosphate <=> D-Ribulose 5-phosphate. Reaction R01056 (rpiB), as in step 5 of module M00004.
13) From the product of step 11: D-Xylulose 5-phosphate <=> D-Ribulose 5-phosphate. Reaction R01529 (rpe), as in step 4 of module M00004.
14) D-Ribulose 5-phosphate => D-Ribulose 1,5-bisphosphate. Reaction R01523. No gene is listed for this step.

Reductive citrate cycle (Arnon-Buchanan cycle) (module M00173, partly present)
1) Acetyl-CoA <=> Pyruvate. 2 Reduced ferredoxin + Acetyl-CoA + CO2 + 2 H+ <=> 2 Oxidized ferredoxin + Pyruvate + CoA (R01196, EC 1.2.7.11). Catalysed by 2-oxoglutarate/2-oxoacid ferredoxin oxidoreductase subunit alpha: JTY_2469; 2-oxoglutarate/2-oxoacid ferredoxin oxidoreductase subunit beta: JTY_2468.
2) Pyruvate => Phosphoenolpyruvate. ATP + Pyruvate + Orthophosphate <=> AMP + Phosphoenolpyruvate + Diphosphate (R00206, EC 2.7.9.1). Catalysed by pyruvate, orthophosphate dikinase: ppdK (JTY_1161).
3) Phosphoenolpyruvate => Oxaloacetate. Reaction R00345. No gene is listed for this step.
Alternative to steps 2-3: Pyruvate => Oxaloacetate. ATP + Pyruvate + HCO3- <=> ADP + Orthophosphate + Oxaloacetate (R00344, EC 6.4.1.1). Catalysed by pyruvate carboxylase: pca (JTY_2983).
4) Oxaloacetate <=> (S)-Malate. Reaction R00342 (mdh), as in step 10 of module M00009.
5) (S)-Malate <=> Fumarate. Reaction R01082 (fumC), as in step 9 of module M00009.
6) Fumarate <=> Succinate. Reaction R02164 (sdhA, JTY_0254, sdhB, sdhC_1, sdhC_2, sdhC_3, sdhD_1, sdhD_2, sdhD_3, frdA, frdB, frdC, frdD), as in step 8 of module M00009.
7) Succinate <=> Succinyl-CoA. Reaction R00405 (sucD, sucC), as in step 7 of module M00009.
8) Succinyl-CoA <=> 2-Oxoglutarate. Reaction R01197 (JTY_2469, JTY_2468), as in the alternative to steps 4-5 of module M00009.
9) 2-Oxoglutarate <=> Isocitrate. Reaction R00267 (icd2, icd1), as in step 3 of module M00009.
10) Isocitrate => cis-Aconitate. Reaction R01900 (acn), as in step 2 of module M00009.
11) cis-Aconitate => Citrate. Reaction R01325 (acn), as in step 2 of module M00009.
12) Citrate => (3S)-Citryl-CoA. Reaction R01322. No gene is listed for this step.
13) (3S)-Citryl-CoA => Oxaloacetate + Acetyl-CoA. Reaction R00354. No gene is listed for this step.

Further reactions
Acetyl-CoA => Malonyl-CoA. ATP + Acetyl-CoA + HCO3- <=> ADP + Orthophosphate + Malonyl-CoA (R00742, EC 6.4.1.2). Catalysed by acetyl-CoA carboxylase biotin carboxyl carrier protein: TB7.3_1 (JTY_3243); acetyl-CoA/propionyl-CoA/long-chain acyl-CoA carboxylase, biotin carboxylase, biotin carboxyl carrier protein: accA3; acetyl-CoA/propionyl-CoA carboxylase carboxyl transferase subunit: accD6.
3-Hydroxypropionyl-CoA => Propenoyl-CoA. 3-Hydroxypropionyl-CoA <=> Propenoyl-CoA + H2O (R03045, EC 4.2.1.17). Catalysed by 3-hydroxyacyl-CoA dehydrogenase / enoyl-CoA hydratase / 3-hydroxybutyryl-CoA epimerase: fadB (JTY_0882).
Crotonoyl-CoA <=> (S)-3-Hydroxybutanoyl-CoA. (S)-3-Hydroxybutanoyl-CoA <=> Crotonoyl-CoA + H2O (R03026, EC 4.2.1.17). Catalysed by 3-hydroxyacyl-CoA dehydrogenase / enoyl-CoA hydratase / 3-hydroxybutyryl-CoA epimerase: fadB.
(S)-3-Hydroxybutanoyl-CoA <=> Acetoacetyl-CoA. (S)-3-Hydroxybutanoyl-CoA + NAD+ <=> Acetoacetyl-CoA + NADH + H+ (R01975, EC 1.1.1.35). Catalysed by 3-hydroxyacyl-CoA dehydrogenase / enoyl-CoA hydratase / 3-hydroxybutyryl-CoA epimerase: fadB.
Acetoacetyl-CoA <=> Acetyl-CoA. 2 Acetyl-CoA <=> CoA + Acetoacetyl-CoA (R00238, EC 2.3.1.9). Catalysed by acetyl-CoA C-acetyltransferase: fadA2 (JTY_0250), fadA (JTY_0881), JTY_0936, fadA3 (JTY_1105), fadA4 (JTY_1359), JTY_1887, JTY_3588.
(2S)-Ethylmalonyl-CoA <=> (2R)-Ethylmalonyl-CoA (R09979, EC 5.1.99.1). Catalysed by methylmalonyl-CoA/ethylmalonyl-CoA epimerase: JTY_1358.
Glycine => L-Serine. 5,10-Methylenetetrahydrofolate + Glycine + H2O <=> Tetrahydrofolate + L-Serine (R00945, EC 2.1.2.1). Catalysed by glycine hydroxymethyltransferase: glyA2 (JTY_0072), glyA (JTY_1126).
(S)-Malate <=> Pyruvate. (S)-Malate + NAD+ <=> Pyruvate + CO2 + NADH + H+ (R00214, EC 1.1.1.38). Catalysed by malate dehydrogenase (oxaloacetate-decarboxylating): mez (JTY_2348).
10-Formyltetrahydrofolate => 5,10-Methenyltetrahydrofolate. 5,10-Methenyltetrahydrofolate + H2O <=> 10-Formyltetrahydrofolate + H+ (R01655, EC 3.5.4.9). Catalysed by methylenetetrahydrofolate dehydrogenase (NADP+) / methenyltetrahydrofolate cyclohydrolase: folD (JTY_3428).
5,10-Methenyltetrahydrofolate => 5,10-Methylenetetrahydrofolate. 5,10-Methylenetetrahydrofolate + NADP+ <=> 5,10-Methenyltetrahydrofolate + NADPH (R01220, EC 1.5.1.5). Catalysed by methylenetetrahydrofolate dehydrogenase (NADP+) / methenyltetrahydrofolate cyclohydrolase: folD.
3-Oxopropanoate => Acetyl-CoA. 3-Oxopropanoate + CoA + NAD+ <=> Acetyl-CoA + CO2 + NADH + H+ (R00705, EC 1.2.1.18, 1.2.1.27). Catalysed by malonate-semialdehyde dehydrogenase (acetylating) / methylmalonate-semialdehyde dehydrogenase: mmsA (JTY_0774).
3-Oxopropanoate => Acetyl-CoA. 3-Oxopropanoate + CoA + NADP+ <=> Acetyl-CoA + CO2 + NADPH + H+ (R00706, EC 1.2.1.18). Catalysed by malonate-semialdehyde dehydrogenase (acetylating) / methylmalonate-semialdehyde dehydrogenase: mmsA.
D-Ribose 5-phosphate <=> 5-Phospho-alpha-D-ribose 1-diphosphate. ATP + D-Ribose 5-phosphate <=> AMP + 5-Phospho-alpha-D-ribose 1-diphosphate (R01049, EC 2.7.6.1). Catalysed by ribose-phosphate pyrophosphokinase: prsA (JTY_1046).
Pyruvate => Acetyl-CoA. Pyruvate + CoA + NAD+ <=> Acetyl-CoA + CO2 + NADH + H+ (R00209, EC 1.2.1.104). Catalysed by pyruvate dehydrogenase E1 component: aceE (JTY_2252); dihydrolipoyl dehydrogenase: lpd; pyruvate dehydrogenase E2 component (dihydrolipoyllysine-residue acetyltransferase): dlaT (JTY_2225).
(S)-3-Hydroxybutanoyl-CoA <=> Acetoacetyl-CoA. (S)-3-Hydroxybutanoyl-CoA + NADP+ <=> Acetoacetyl-CoA + NADPH + H+ (R01976, EC 1.1.1.157). Catalysed by 3-hydroxybutyryl-CoA dehydrogenase: fadB2 (JTY_0478), fadB3 (JTY_1729).
2-Oxoglutarate => Succinyl-CoA. 2-Oxoglutarate + CoA + NAD+ <=> Succinyl-CoA + CO2 + NADH + H+ (R08549, EC 1.2.1.105). Catalysed by dihydrolipoyl dehydrogenase: lpd; multifunctional 2-oxoglutarate metabolism enzyme: kgd.
alpha-D-Glucose 6-phosphate <=> beta-D-Fructose 6-phosphate (R02740, EC 5.3.1.9). Catalysed by glucose-6-phosphate isomerase: pgi.
L-Serine => Ammonia + Pyruvate. L-Serine <=> Pyruvate + Ammonia (R00220, EC 4.3.1.17, 4.3.1.19). Catalysed by L-serine dehydratase: sdaA (JTY_0071); threonine dehydratase: ilvA (JTY_1586).
Formaldehyde => Formate. S-(Hydroxymethyl)glutathione + NAD+ <=> S-Formylglutathione + NADH + H+ (R06983, EC 1.1.1.284). Catalysed by S-(hydroxymethyl)glutathione dehydrogenase / alcohol dehydrogenase: adhB (JTY_0783).

Modules complete in this genome
Serine biosynthesis, glycerate-3P => serine (M00020)
Cysteine biosynthesis, serine => cysteine (M00021)
Citrate cycle, first carbon oxidation, oxaloacetate => 2-oxoglutarate (M00010)
Citrate cycle, second carbon oxidation, 2-oxoglutarate => oxaloacetate (M00011)
Glyoxylate cycle (M00012)
Glycolysis, core module involving three-carbon compounds (M00002)
Pentose phosphate pathway (Pentose phosphate cycle) (M00004)
PRPP biosynthesis, ribose-5P => PRPP (M00005)
Pentose phosphate pathway, oxidative phase, glucose-6P => ribulose-5P (M00006)
Glycolysis (Embden-Meyerhof pathway), glucose => pyruvate (M00001)
Pentose phosphate pathway, non-oxidative phase, fructose-6P => ribose-5P (M00007)
Citrate cycle (TCA cycle, Krebs cycle) (M00009)
Propanoyl-CoA metabolism, propanoyl-CoA => succinyl-CoA (M00741)
Glycine cleavage system (M00621)
Phosphate acetyltransferase-acetate kinase pathway, acetyl-CoA => acetate (M00579)
Pyruvate oxidation, pyruvate => acetyl-CoA (M00307)
Methylcitrate cycle (M00982)
